Lactobacillus fermentum strain 103 (Tjmoutinho/Lactobacillus), a genome-scale metabolic model of Limosilactobacillus fermentum: subsystems with one or two reactions
The model file names no subsystems; reactions are grouped by the subsystem or pathway that their identifiers have in BiGG, VMH, KEGG or MetaCyc, so a group may be only a fragment of its pathway.

- NADP + (S)-3-Hydroxybutyryl-CoA <-> NADPH + H+ + Acetoacetyl-CoA in the cytosol. (S)-3-Hydroxybutanoyl-CoA:NADP+ oxidoreductase (EC 1.1.1.157), encoded by 1613_._167_._peg_._1160 or 1613_._167_._peg_._1160.
- H+ + 4-Carboxymuconolactone -> CO2 + 3-oxoadipate-enol-lactone in the cytosol. 4-Carboxymuconolactone carboxy-lyase (EC 4.1.1.44), encoded by 1613_._167_._peg_._1306.
Subsystem: Benzoate degradation

- H2O + NAD + trans-2-Methyl-5-isopropylhexa-2,5-dienal <-> NADH + 2 H+ + trans-2-Methyl-5-isopropylhexa-2,5-dienoic acid in the cytosol. trans-2-Methyl-5-isopropylhexa-2,5-dienal dehydrogenase (EC 1.2.1.-), encoded by 1613_._167_._peg_._124.
- H2O + NAD + cis-2-Methyl-5-isopropylhexa-2,5-dienal <-> NADH + 2 H+ + cis-2-Methyl-5-isopropylhexa-2,5-dienoic acid in the cytosol. cis-2-Methyl-5-isopropylhexa-2,5-dienal dehydrogenase (EC 1.2.1.-), encoded by 1613_._167_._peg_._124.
Subsystem: Limonene and pinene degradation

- S-Ribosylhomocysteine -> Homocysteine + 4-5-dihydroxy-2-3-pentanedione in the cytosol. S-ribosylhomocysteine lyase (EC 4.4.1.21), encoded by 1613_._167_._peg_._938.
Subsystem: S-adenosyl-L-methionine cycle I

- ATP + D-fructose-6-phosphate <-> ADP + H+ + D-fructose-1,6-bisphosphate in the cytosol. ATP:D-fructose-6-phosphate 1-phosphotransferase (EC 2.7.1.11), encoded by 1613_._167_._peg_._1033 or 1613_._167_._peg_._1788.
- H2O + D-fructose-1,6-bisphosphate -> Phosphate + D-fructose-6-phosphate in the cytosol. D-Fructose-1,6-bisphosphate 1-phosphohydrolase (EC 3.1.3.11), encoded by 1613_._167_._peg_._708.
Subsystem: Methane metabolism

- H2O + H+ + Guanosine <-> NH3 + Xanthosine in the cytosol. Guanosine aminohydrolase (EC 3.5.4.15), encoded by 1613_._167_._peg_._716.
Subsystem: superpathway of purines degradation in plants

- Putrescine + Spermidine <-> 1,3-Propanediamine + Homospermidine in the cytosol. Spermidine:putrescine 4-aminobutyltransferase (propane-1,3-diamine-forming) (EC 2.5.1.44, 2.5.1.45), encoded by 1613_._167_._peg_._1918.
Subsystem: homospermidine biosynthesis

- H2O + PPi -> 2 Phosphate + H+ in the cytosol. diphosphate phosphohydrolase (EC 3.6.1.1), encoded by 1613_._167_._peg_._2064.
Subsystem: (aminomethyl)phosphonate degradation

- 2 Putrescine <-> NH3 + Homospermidine in the cytosol. Putrescine:putrescine 4-aminobutyltransferase (ammonia-forming) (EC 2.5.1.44), encoded by 1613_._167_._peg_._1918.
Subsystem: Tropane, piperidine and pyridine alkaloid biosynthesis

- CTP + Ciliatine <-> PPi + H+ + CMPciliatine in the cytosol. CTP:ethanolamine-phosphate cytidylyltransferase (EC 2.7.7.14), encoded by 1613_._167_._peg_._990.
Subsystem: Phosphonate and phosphinate metabolism

- D-Mucic acid -> H2O + 5-Dehydro-4-deoxy-D-glucarate in the cytosol. galactarate hydro-lyase (5-dehydro-4-deoxy-D-glucarate-forming) (EC 4.2.1.42), encoded by 1613_._167_._peg_._1250.
- Phosphate + H+ + GDP-L-galactose <-> GDP + L-Galactose 1-phosphate in the cytosol. rxn07493 (EC 2.7.7.-, 2.7.7.69), encoded by 1613_._167_._peg_._149.
Subsystem: Ascorbate and aldarate metabolism

- NAD + 2-Deoxy-D-gluconate <-> NADH + H+ + 3-Dehydro-2-deoxy-D-gluconate in the cytosol. 2-deoxy-D-gluconate 3-dehydrogenase (EC 1.1.1.125), encoded by 1613_._167_._peg_._2195.
Subsystem: 2-deoxy-D-glucose 6-phosphate degradation

- H2O + Inositol 1-phosphate -> Phosphate + L-Inositol in the cytosol. 1D-myo-Inositol 1-phosphate phosphohydrolase (EC 3.1.3.25), encoded by 1613_._167_._peg_._1430.
- H2O + Inositol 4-phosphate -> Phosphate + L-Inositol in the cytosol. 1D-myo-Inositol 4-phosphate phosphohydrolase (EC 3.1.3.25), encoded by 1613_._167_._peg_._1430.
Subsystem: Inositol phosphate metabolism

- H2O + NAD + beta-Alanopine <-> NADH + Pyruvate + H+ + beta-Alanine in the cytosol. N-(D-1-carboxyethyl)-beta-alanine:NAD+ oxidoreductase (beta-alanine-forming) (EC 1.5.1.26), encoded by 1613_._167_._peg_._152.
Subsystem: pyruvate fermentation to opines

- H2O + 2 H+ + Citrulline <-> CO2 + NH3 + Ornithine in the cytosol. L-Citrulline N5-carbamoyldihydrolase (EC 3.5.1.20), encoded by 1613_._167_._peg_._2016.
Subsystem: L-proline biosynthesis II (from arginine)

- S-Adenosyl-L-methionine + Cycloartenol <-> S-Adenosyl-homocysteine + H+ + 24-Methylenecycloartanol in the cytosol. rxn07312 (EC 2.1.1.41), encoded by 1613_._167_._peg_._151.
- S-Adenosyl-L-methionine + Zymosterol <-> S-Adenosyl-homocysteine + H+ + Fecosterol in the cytosol. S-Adenosyl-L-methionine:zymosterol C-methyltransferase (EC 2.1.1.41), encoded by 1613_._167_._peg_._151.
Subsystem: Steroid biosynthesis

- 2 Sucrose <-> D-Glucose + 1F-beta-D-Fructosylsucrose in the cytosol. sucrose:sucrose 1'-beta-D-fructosyltransferase (EC 2.4.1.99), encoded by 1613_._167_._peg_._1233 or 1613_._167_._peg_._612.
Subsystem: fructan biosynthesis

- ATP + Dephospho-CoA <-> Adenine + 2'-(5''-triphosphoribosyl)-3'-dephospho-CoA in the cytosol. ATP:3'-dephospho-CoA 5-triphosphoribosyltransferase (EC 2.4.2.52, 2.7.8.25), encoded by 1613_._167_._peg_._245.
Subsystem: citrate lyase activation

- L-Arginine + Glyceraldehyde3-phosphate <-> Phosphate + H+ + L-N2-(2-Carboxyethyl)arginine in the cytosol. rxn03762 (EC 2.5.1.66), encoded by 1613_._167_._peg_._232 or 1613_._167_._peg_._476.
Subsystem: Clavulanic acid biosynthesis

- H2O + Benzamide -> NH3 + Benzoate in the cytosol. Acylamide aminohydrolase (EC 3.5.1.4), encoded by 1613_._167_._peg_._511.
Subsystem: Aminobenzoate degradation

- NADP + 3-Hydroxybutanoyl-CoA <-> NADPH + 2 H+ + Acetoacetyl-CoA in the cytosol. (S)-3-Hydroxybutanoyl-CoA:NADP+ oxidoreductase (EC 1.1.1.157, 1.1.1.36), encoded by 1613_._167_._peg_._1160.
Subsystem: acetyl-CoA fermentation to butanoate II

- H2O + Acetyl-CoA + Acetoacetyl-CoA -> CoA + H+ + HMG-CoA in the cytosol. acetyl-CoA:acetoacetyl-CoA C-acetyltransferase (thioester-hydrolysing, carboxymethyl-forming) (EC 2.3.3.10, 4.1.3.5), encoded by 1613_._167_._peg_._346.
Subsystem: Synthesis and degradation of ketone bodies

- D-Glucose [extracellular] + H+ [extracellular] <-> D-Glucose [cytosol] + H+ [cytosol]. D-glucose transport in via proton symport, encoded by 1613_._167_._peg_._1445.
Subsystem: 1,3-propanediol biosynthesis (engineered)

- CMP + 2 H+ + Plasmenylethanolamine <-> CDPethanolamine + 1-Alkenyl-2-acylglycerol in the cytosol. rxn07261 (EC 2.7.8.1), encoded by 1613_._167_._peg_._295.
- CDPethanolamine + 1-Alkyl-2-acylglycerol <-> CMP + 2 H+ + 1-Alkyl-2-acylglycerophosphoethanolamine in the cytosol. CDPethanolamine:1-alkyl-2-acylglycerol ethanolaminephosphotransferase (EC 2.7.8.1), encoded by 1613_._167_._peg_._295.
Subsystem: Ether lipid metabolism

- ATP + Lipoate <-> PPi + Lipoyl-AMP in the cytosol. ATP:lipoate adenylyltransferase (EC 2.7.7.63), encoded by 1613_._167_._peg_._1311 or 1613_._167_._peg_._189 or 1613_._167_._peg_._1940.
Subsystem: Lipoic acid metabolism

- UDP-galactose + Undecaprenylphosphate <-> UMP + alpha-D-Galactosyl-diphosphoundecaprenol in the cytosol. UDP galactose:undecaprenyl-phosphate galactose phosphotransferase (EC 2.7.8.6), encoded by 1613_._167_._peg_._366.
Subsystem: succinoglycan biosynthesis

- H2O + NAD + 1-Hydroxy-2-naphthaldehyde <-> NADH + 2 H+ + 1-Hydroxy-2-naphthoate in the cytosol. rxn03921 (EC 1.2.1.-), encoded by 1613_._167_._peg_._124.
- H2O + NAD + o-Formylbenzoic acid <-> NADH + 2 H+ + Phthalate in the cytosol. 2-formylbenzoate:NAD+ oxidoreductase (EC 1.2.1.78), encoded by 1613_._167_._peg_._124.
Subsystem: Polycyclic aromatic hydrocarbon degradation

- NAD + trans-3-Chloro-2-propene-1-ol <-> NADH + H+ + 3-Chloroallyl aldehyde in the cytosol. trans-3-Chloro-2-propene-1-ol:NAD+ oxidoreductase (EC 1.1.1.1), encoded by 1613_._167_._peg_._1778 or 1613_._167_._peg_._1932 or 1613_._167_._peg_._442 or 1613_._167_._peg_._577 or 1613_._167_._peg_._751.
- NAD + cis-3-Chloro-2-propene-1-ol <-> NADH + H+ + cis-3-Chloroallyl aldehyde in the cytosol. cis-3-Chloro-2-propene-1-ol:NAD+ oxidoreductase (EC 1.1.1.1), encoded by 1613_._167_._peg_._1778 or 1613_._167_._peg_._1932 or 1613_._167_._peg_._442 or 1613_._167_._peg_._577 or 1613_._167_._peg_._751.
Subsystem: Chloroalkane and chloroalkene degradation

- S-Adenosyl-L-methionine + Apigenin <-> S-Adenosyl-homocysteine + H+ + Acacetin in the cytosol. S-Adenosyl-L-methionine:5,7,4'-trihydroxyflavone 4'-O-methyltransferase (EC 2.1.1.75), encoded by 1613_._167_._peg_._647.
Subsystem: Flavone and flavonol biosynthesis

- Isopentenyldiphosphate + Farnesyldiphosphate -> PPi + H+ + trans,trans,cis-Geranylgeranyl diphosphate in the cytosol. Farnesyl diphosphate:Isopentenyl diphosphate farnesyl cistransferase (EC 2.5.1.-), encoded by 1613_._167_._peg_._335.
Subsystem: rubber biosynthesis

- beta-Alanyl-CoA <-> NH3 + Acrylyl-CoA in the cytosol. beta-alanyl-CoA ammonia-lyase (acryloyl-CoA-forming) (EC 4.3.1.6), encoded by 1613_._167_._peg_._1172.
Subsystem: beta-Alanine metabolism

- H2O + NADP + Nitrite <-> NADPH + H+ + Nitrate in the cytosol. nitrite:NADP+ oxidoreductase (EC 1.7.1.2, 1.7.1.3), encoded by 1613_._167_._peg_._18.
Subsystem: Nitrogen metabolism

- DMAPP + Leachianone G <-> PPi + H+ + Sophoraflavanone G in the cytosol. dimethylallyl-diphosphate:leachianone-G 2''-dimethylallyltransferase (EC 2.5.1.71), encoded by 1613_._167_._peg_._961.
Subsystem: sophoraflavanone G biosynthesis

- NAD + 6-Phospho-D-gluconate <-> NADH + CO2 + D-Ribulose5-phosphate in the cytosol. rxn11040 (EC 1.1.1.343, 1.1.1.44), encoded by 1613_._167_._peg_._2190.
Subsystem: heterolactic fermentation

- ADP [cytosol] + Phosphate [cytosol] + 4 H+ [extracellular] <-> H2O [cytosol] + ATP [cytosol] + 3 H+ [cytosol]. F(1)-ATPase (EC 3.6.3.14, 7.1.2.2), encoded by 1613_._167_._peg_._234 and 1613_._167_._peg_._235 and 1613_._167_._peg_._236 and 1613_._167_._peg_._237 and 1613_._167_._peg_._238.
Subsystem: ATP biosynthesis

- L-Alanine <-> D-Alanine in the cytosol. alanine racemase (EC 5.1.1.1), encoded by 1613_._167_._peg_._1133 or 1613_._167_._peg_._614.
- ATP + 2 D-Alanine -> ADP + Phosphate + H+ + Ala-Ala in the cytosol. D-AlanineD-Alanine ligase (ADP-forming) (EC 6.3.2.4), no gene assigned.
Subsystem: D-Alanine metabolism

- CTP + KDO -> PPi + H+ + CMP-KDO in the cytosol. CTP:3-deoxy-D-manno-octulosonate cytidylyltransferase (EC 2.7.7.38), encoded by 1613_._167_._peg_._334.
Subsystem: Lipopolysaccharide biosynthesis

- D-Lactate + Ubiquinone-8 -> Pyruvate + Ubiquinol-8 in the cytosol. D-lactate dehydrogenase (EC 1.1.-.-, 1.1.2.4, 1.1.5.-), encoded by 1613_._167_._peg_._1346 or 1613_._167_._peg_._31 or 1613_._167_._peg_._801.
Subsystem: superpathway of methylglyoxal degradation

- NADH + H+ + Ubiquinone-8 -> NAD + Ubiquinol-8 in the cytosol. dihydronicotinamide adenine dinucleotide-coenzyme Q reductase (EC 1.6.5.2, 1.6.5.3, 1.6.5.9), encoded by 1613_._167_._peg_._60.
Subsystem: aerobic respiration I (cytochrome c)

- H2O + 2'-Hydroxybiphenyl-2-sulfinate <-> Sulfite + 2-Biphenylol in the cytosol. 2'-hydroxybiphenyl-2-sulfinate sulfohydrolase (EC 3.13.1.3), encoded by 1613_._167_._peg_._1708.
Subsystem: dibenzothiophene desulfurization

- NAD + (Hydroxymethylphenyl)succinyl-CoA <-> NADH + H+ + Benzoylsuccinyl-CoA in the cytosol. (3S)-3-Hydroxyacyl-CoA:NAD+ oxidoreductase (EC 1.1.1.35), encoded by 1613_._167_._peg_._1160.
Subsystem: Toluene degradation

- Violaxanthin <-> Neoxanthin in the cytosol. violaxanthin-neoxanthin isomerase (epoxide-opening) (EC 5.3.99.9), encoded by 1613_._167_._peg_._605 or 1613_._167_._peg_._626 or 1613_._167_._peg_._721.
- 9'-cis-Neoxanthin <-> 9-cis-Violaxanthin in the cytosol. violaxanthin-neoxanthin isomerase (epoxide-opening) (EC 5.3.99.9), encoded by 1613_._167_._peg_._605 or 1613_._167_._peg_._626 or 1613_._167_._peg_._721.
Subsystem: Carotenoid biosynthesis

- (Z)-Phenylacetaldehyde oxime <-> H2O + Benzyl cyanide in the cytosol. (Z)-phenylacetaldehyde-oxime hydro-lyase (EC 4.99.1.7), encoded by 1613_._167_._peg_._1133.
Subsystem: Cyanoamino acid metabolism

- NADH + H+ + Chloral hydrate <-> H2O + NAD + Trichloroethanol in the cytosol. Trichloroethanol:NAD+ oxidoreductase (EC 1.1.1.1), encoded by 1613_._167_._peg_._1778 or 1613_._167_._peg_._1932 or 1613_._167_._peg_._442 or 1613_._167_._peg_._577 or 1613_._167_._peg_._751.
Subsystem: Metabolism of xenobiotics by cytochrome P450

- CMP-N-acetylneuraminate + GM3 <-> CMP + H+ + GD3 in the cytosol. CMP-N-acetylneuraminate:alpha-N-acetylneuraminyl-2,3-beta-D-galactoside alpha-2,8-N-acetylneuraminyltransferase (EC 2.4.99.8), encoded by 1613_._167_._peg_._1553.
Subsystem: Glycosphingolipid biosynthesis - ganglio series

- Homocysteine + S-Methyl-L-methionine <-> 2 L-Methionine + H+ in the cytosol. S-methylmethionine homocysteine transmethylase (EC 2.1.1.10), encoded by 1613_._167_._peg_._1937.
Subsystem: L-methionine salvage from L-homocysteine

- ATP + DMAPP <-> PPi + H+ + Isopentenyl-ATP in the cytosol. 2-Isopentenyl-diphosphate:ATP delta2-isopentenyltransferase (EC 2.5.1.-, 2.5.1.112), encoded by 1613_._167_._peg_._1024.
- ADP + DMAPP <-> PPi + H+ + Isopentenyl-ADP in the cytosol. 2-Isopentenyl-diphosphate:ADP delta2-isopentenyltransferase (EC 2.5.1.-, 2.5.1.112), encoded by 1613_._167_._peg_._1024.
Subsystem: Zeatin biosynthesis

- NADPH + H+ + N2-Acetyl-L-aminoadipyl-delta-phosphate -> NADP + Phosphate + N2-Acetyl-L-aminoadipate semialdehyde in the cytosol. rxn04658 (EC 1.2.1.-), encoded by 1613_._167_._peg_._124.
Subsystem: L-lysine biosynthesis V

- Farnesyldiphosphate <-> PPi + H+ + alpha-Farnesene in the cytosol. (2E,6E)-farnesyl-diphosphate lyase [(3E,6E)-alpha-farnesene-forming] (EC 4.2.3.46), encoded by 1613_._167_._peg_._1341 or 1613_._167_._peg_._1342.
Subsystem: Sesquiterpenoid and triterpenoid biosynthesis

- PRPP + 5-FU <-> PPi + 5-Fluorouridine monophosphate in the cytosol. 5-fluorouridine monophosphate:diphosphate phospho-alpha-D-ribosyl-transferase (EC 2.4.2.10), encoded by 1613_._167_._peg_._631.
- H2O + H+ + 5'-Deoxy-5-fluorocytidine <-> NH3 + Doxifluridine in the cytosol. 5'-deoxy-5-fluorocytidine aminohydrolase (EC 3.5.4.5), encoded by 1613_._167_._peg_._1550.
Subsystem: Drug metabolism - other enzymes

- H2O + Acrylamide -> NH3 + Acrylate in the cytosol. AMID5 (EC 3.5.1.4), encoded by 1613_._167_._peg_._511.
Subsystem: Styrene degradation

- CO2 + 2-Oxobutyrate <-> H+ + Methyloxaloacetate in the cytosol. methyloxaloacetate carboxy-lyase (2-oxobutanoate-forming) (EC 4.1.1.3), encoded by 1613_._167_._peg_._1219.
Subsystem: C5-Branched dibasic acid metabolism

- NAD + 3,4-Dihydroxyphenylethyleneglycol <-> NADH + H+ + 3,4-Dihydroxymandelaldehyde in the cytosol. 3,4-Dihydroxyphenylethyleneglycol:NAD+ oxidoreductase (EC 1.1.1.1), encoded by 1613_._167_._peg_._1778 or 1613_._167_._peg_._1932 or 1613_._167_._peg_._442 or 1613_._167_._peg_._577 or 1613_._167_._peg_._751.
Subsystem: Tyrosine metabolism

- ATP + Sedoheptulose7-phosphate <-> ADP + H+ + Sedoheptulose 1,7-bisphosphate in the cytosol. ATP:Sedoheptulose 7-phosphate 1-phosphotransferase (EC 2.7.1.11), encoded by 1613_._167_._peg_._1033 or 1613_._167_._peg_._1788.
Subsystem: sedoheptulose bisphosphate bypass

- dTDP-4-amino-4,6-dideoxy-D-glucose <-> NH3 + dTDP-3-oxo-4,6-dideoxy-D-glucose in the cytosol. dTDP-4-amino-4,6-dideoxy-D-glucose ammonia-lyase(dTDP-3-oxo-4,6-dideoxy-D-glucose-forming) (EC 4.3.1.-), encoded by 1613_._167_._peg_._2035.
Subsystem: Polyketide sugar unit biosynthesis

- NADP + D-glucose-6-phosphate <-> NADPH + H+ + 6-phospho-D-glucono-1-5-lactone in the cytosol. D-glucose-6-phosphate:NADP+ 1-oxidoreductase (EC 1.1.1.363, 1.1.1.49), encoded by 1613_._167_._peg_._2189.
Subsystem: pentose phosphate pathway (oxidative branch) I

- 3 S-Adenosyl-L-methionine <-> 4 H+ + 3 5-Methylthioadenosine + Nicotianamine in the cytosol. S-adenosyl-L-methionine:S-adenosyl-L-methionine 3-amino-3-carboxypropyltransferase (EC 2.5.1.43), encoded by 1613_._167_._peg_._505.
Subsystem: 2'-deoxymugineic acid phytosiderophore biosynthesis

- NAD + CoA + 3MOP -> NADH + CO2 + 2-Methylbutyryl-CoA in the cytosol. (S)-3-methyl-2-oxopentanoate:NAD+ 2-oxidoreductase (CoA-methylbutanoylating) (EC 1.2.1.-, 1.2.1.25), no gene assigned.
Subsystem: L-isoleucine degradation I

- UDP-N-acetyl-D-mannosamine + Undecaprenyl diphospho N-acetyl-glucosamine -> UDP + N-Acetyl-beta-D-mannosaminyl-1,4-N-acetyl-D- glucosaminyldiphosphoundecaprenol in the cytosol. UDP-N-acetyl-D-mannosamine:N-acetyl-beta-D-glucosaminyldiphosphoundecaprenol beta-1,4-N-acetylmannosaminyltransferase (EC 2.4.1.187), no gene assigned.
Subsystem: poly(ribitol phosphate) wall teichoic acid biosynthesis I (B. subtilis)

- NAD + CoA + 4MOP -> NADH + CO2 + Isovaleryl-CoA in the cytosol. 4-methyl-2-oxopentanoate:NAD+ oxidoreductase (CoA-mehtylpropanoylating) (EC 1.2.1.25), no gene assigned.
Subsystem: L-leucine degradation I

- UDP-N-acetylglucosamine + Undecaprenylphosphate -> UMP + Undecaprenyl diphospho N-acetyl-glucosamine in the cytosol. UDP-N-acetyl-D-glucosamine:undecaprenyl-phosphate N-acetyl-D-glucosamine phosphotransferase (EC 2.7.8.33), no gene assigned.
Subsystem: enterobacterial common antigen biosynthesis